Lactobacillus crispatus strain UMNLC18 (Tjmoutinho/Lactobacillus): Transport
Organism: Lactobacillus crispatus
94 reactions and 64 genes.
The model file names no subsystems; reactions are grouped by the subsystem or pathway that their identifiers have in BiGG, VMH, KEGG or MetaCyc, so a group may be only a fragment of its pathway.

1. hydrogenase (ubiquinone-8: 2 protons), EC 1.18.99.1
   2 H+ [cytosol] + H2 [cytosol] + Ubiquinone-8 [cytosol] -> 2 H+ [extracellular] + Ubiquinol-8 [cytosol]
   Genes: 47770__SBML_DOTRSBML_DOT__peg_._1623

2. L-methionine R-oxide transport via ABC system
   H2O [cytosol] + ATP [cytosol] + L-methionine R-oxide [extracellular] -> ADP [cytosol] + Phosphate [cytosol] + H+ [cytosol] + L-methionine R-oxide [cytosol]
   Genes: (47770__SBML_DOTRSBML_DOT__peg_._1149 or 47770__SBML_DOTRSBML_DOT__peg_._931) and 47770__SBML_DOTRSBML_DOT__peg_._929

3. Lead (Pb+2) ABC transporter
   H2O [cytosol] + ATP [cytosol] + Pb [cytosol] -> ADP [cytosol] + Phosphate [cytosol] + H+ [cytosol] + Pb [extracellular]
   Genes: 47770__SBML_DOTRSBML_DOT__peg_._185 or 47770__SBML_DOTRSBML_DOT__peg_._341 or 47770__SBML_DOTRSBML_DOT__peg_._516

4. glycine transport in/out via proton symport, EC 2.A.3.1.-
   Glycine [extracellular] + H+ [extracellular] <-> Glycine [cytosol] + H+ [cytosol]
   Genes: 47770__SBML_DOTRSBML_DOT__peg_._1252 or 47770__SBML_DOTRSBML_DOT__peg_._265

5. oligopeptide-transporting ATPase, EC 3.6.3.23, 3.A.1.5.-
   H2O [cytosol] + ATP [cytosol] + L-alanylglycine [extracellular] -> ADP [cytosol] + Phosphate [cytosol] + H+ [cytosol] + L-alanylglycine [cytosol]
   Genes: (47770__SBML_DOTRSBML_DOT__peg_._1051 or 47770__SBML_DOTRSBML_DOT__peg_._240) or (47770__SBML_DOTRSBML_DOT__peg_._1049 or 47770__SBML_DOTRSBML_DOT__peg_._242) or (47770__SBML_DOTRSBML_DOT__peg_._1052 or 47770__SBML_DOTRSBML_DOT__peg_._241) or (47770__SBML_DOTRSBML_DOT__peg_._1020 or 47770__SBML_DOTRSBML_DOT__peg_._1021 or 47770__SBML_DOTRSBML_DOT__peg_._103 or 47770__SBML_DOTRSBML_DOT__peg_._1047 or 47770__SBML_DOTRSBML_DOT__peg_._1048 or 47770__SBML_DOTRSBML_DOT__peg_._1338 or 47770__SBML_DOTRSBML_DOT__peg_._1823 or 47770__SBML_DOTRSBML_DOT__peg_._245 or 47770__SBML_DOTRSBML_DOT__peg_._246 or 47770__SBML_DOTRSBML_DOT__peg_._687)

6. Dipeptide transport via ABC system (ala-thr), EC 3.A.1.5.-
   H2O [cytosol] + ATP [cytosol] + ala-L-Thr-L [extracellular] -> ADP [cytosol] + Phosphate [cytosol] + H+ [cytosol] + ala-L-Thr-L [cytosol]
   Genes: (47770__SBML_DOTRSBML_DOT__peg_._1051 or 47770__SBML_DOTRSBML_DOT__peg_._240) or (47770__SBML_DOTRSBML_DOT__peg_._1049 or 47770__SBML_DOTRSBML_DOT__peg_._242) or (47770__SBML_DOTRSBML_DOT__peg_._1052 or 47770__SBML_DOTRSBML_DOT__peg_._241) or (47770__SBML_DOTRSBML_DOT__peg_._1020 or 47770__SBML_DOTRSBML_DOT__peg_._1021 or 47770__SBML_DOTRSBML_DOT__peg_._103 or 47770__SBML_DOTRSBML_DOT__peg_._1047 or 47770__SBML_DOTRSBML_DOT__peg_._1048 or 47770__SBML_DOTRSBML_DOT__peg_._1338 or 47770__SBML_DOTRSBML_DOT__peg_._1823 or 47770__SBML_DOTRSBML_DOT__peg_._245 or 47770__SBML_DOTRSBML_DOT__peg_._246 or 47770__SBML_DOTRSBML_DOT__peg_._687)

7. Dipeptide transport via ABC system (ala-glu), EC 3.A.1.5.-
   H2O [cytosol] + ATP [cytosol] + ala-L-glu-L [extracellular] -> ADP [cytosol] + Phosphate [cytosol] + H+ [cytosol] + ala-L-glu-L [cytosol]
   Genes: (47770__SBML_DOTRSBML_DOT__peg_._1051 or 47770__SBML_DOTRSBML_DOT__peg_._240) or (47770__SBML_DOTRSBML_DOT__peg_._1049 or 47770__SBML_DOTRSBML_DOT__peg_._242) or (47770__SBML_DOTRSBML_DOT__peg_._1052 or 47770__SBML_DOTRSBML_DOT__peg_._241) or (47770__SBML_DOTRSBML_DOT__peg_._1020 or 47770__SBML_DOTRSBML_DOT__peg_._1021 or 47770__SBML_DOTRSBML_DOT__peg_._103 or 47770__SBML_DOTRSBML_DOT__peg_._1047 or 47770__SBML_DOTRSBML_DOT__peg_._1048 or 47770__SBML_DOTRSBML_DOT__peg_._1338 or 47770__SBML_DOTRSBML_DOT__peg_._1823 or 47770__SBML_DOTRSBML_DOT__peg_._245 or 47770__SBML_DOTRSBML_DOT__peg_._246 or 47770__SBML_DOTRSBML_DOT__peg_._687)

8. salicin transport via PEP:Pyr PTS
   Phosphoenolpyruvate [cytosol] + Salicin [extracellular] <-> Pyruvate [cytosol] + Salicin-6P [cytosol]
   Genes: 47770__SBML_DOTRSBML_DOT__peg_._2015 and 47770__SBML_DOTRSBML_DOT__peg_._2015 and 47770__SBML_DOTRSBML_DOT__peg_._2015 and 47770__SBML_DOTRSBML_DOT__peg_._836

9. D-glucosamine transport via PEP:Pyr PTS
   Phosphoenolpyruvate [cytosol] + GLUM [extracellular] <-> Pyruvate [cytosol] + D-Glucosamine phosphate [cytosol]
   Genes: 47770__SBML_DOTRSBML_DOT__peg_._836

10. D-fructose transport via PEP:Pyr PTS
   Phosphoenolpyruvate [cytosol] + D-Fructose [extracellular] <-> Pyruvate [cytosol] + D-fructose-1-phosphate [cytosol]
   Genes: 47770__SBML_DOTRSBML_DOT__peg_._635 and 47770__SBML_DOTRSBML_DOT__peg_._635 and 47770__SBML_DOTRSBML_DOT__peg_._635 and 47770__SBML_DOTRSBML_DOT__peg_._836

11. mannitol transport via PEP:Pyr PTS
   Phosphoenolpyruvate [cytosol] + D-Mannitol [extracellular] <-> Pyruvate [cytosol] + D-mannitol-1-phosphate [cytosol]
   Genes: 47770__SBML_DOTRSBML_DOT__peg_._1247 and 47770__SBML_DOTRSBML_DOT__peg_._1248 and 47770__SBML_DOTRSBML_DOT__peg_._1248 and 47770__SBML_DOTRSBML_DOT__peg_._836

12. maltose transport via PEP:Pyr PTS
   Phosphoenolpyruvate [cytosol] + Maltose [extracellular] <-> Pyruvate [cytosol] + maltose-6-phosphate [cytosol]
   Genes: 47770__SBML_DOTRSBML_DOT__peg_._836

13. sucrose transport via PEP:Pyr PTS
   Phosphoenolpyruvate [cytosol] + Sucrose [extracellular] <-> Pyruvate [cytosol] + 6-Phosphosucrose [cytosol]
   Genes: 47770__SBML_DOTRSBML_DOT__peg_._1289 and 47770__SBML_DOTRSBML_DOT__peg_._1289 and 47770__SBML_DOTRSBML_DOT__peg_._836

14. Galactitol transport via PEP:Pyr PTS
   Phosphoenolpyruvate [cytosol] + Dulcose [extracellular] <-> Pyruvate [cytosol] + Galactitol 1-phosphate [cytosol]
   Genes: 47770__SBML_DOTRSBML_DOT__peg_._836

15. N-Acetyl-D-glucosamine transport via PEP:Pyr PTS
   Phosphoenolpyruvate [cytosol] + N-Acetyl-D-glucosamine [extracellular] <-> Pyruvate [cytosol] + N-Acetyl-D-glucosamine 6-phosphate [cytosol]
   Genes: 47770__SBML_DOTRSBML_DOT__peg_._836

16. arbutin transport via PEP:Pyr PTS
   Phosphoenolpyruvate [cytosol] + Ursin [extracellular] <-> Pyruvate [cytosol] + Arbutin-6P [cytosol]
   Genes: 47770__SBML_DOTRSBML_DOT__peg_._2015 and 47770__SBML_DOTRSBML_DOT__peg_._2015 and 47770__SBML_DOTRSBML_DOT__peg_._2015 and 47770__SBML_DOTRSBML_DOT__peg_._836

17. D-sorbitol transport via PEP:Pyr PTS
   Phosphoenolpyruvate [cytosol] + Sorbitol [extracellular] <-> Pyruvate [cytosol] + Sorbitol 6-phosphate [cytosol]
   Genes: 47770__SBML_DOTRSBML_DOT__peg_._836

18. D-mannose transport via PEP:Pyr PTS
   Phosphoenolpyruvate [cytosol] + D-Mannose [extracellular] <-> Pyruvate [cytosol] + D-mannose-6-phosphate [cytosol]
   Genes: 47770__SBML_DOTRSBML_DOT__peg_._1937 or (47770__SBML_DOTRSBML_DOT__peg_._1938 and 47770__SBML_DOTRSBML_DOT__peg_._1939 and 47770__SBML_DOTRSBML_DOT__peg_._1939 and 47770__SBML_DOTRSBML_DOT__peg_._836)

19. D-glucose transport via PEP:Pyr PTS
   D-Glucose [extracellular] + Phosphoenolpyruvate [cytosol] <-> Pyruvate [cytosol] + D-glucose-6-phosphate [cytosol]
   Genes: 47770__SBML_DOTRSBML_DOT__peg_._836

20. trehalose transport via PEP:Pyr PTS
   Phosphoenolpyruvate [cytosol] + TRHL [extracellular] <-> Pyruvate [cytosol] + Trehalose 6-phosphate [cytosol]
   Genes: 47770__SBML_DOTRSBML_DOT__peg_._725 and 47770__SBML_DOTRSBML_DOT__peg_._725 and 47770__SBML_DOTRSBML_DOT__peg_._836

21. cellobiose transport via PEP:Pyr PTS
   Phosphoenolpyruvate [cytosol] + CELB [extracellular] <-> Pyruvate [cytosol] + cellobiose 6-phoshate [cytosol]
   Genes: (47770__SBML_DOTRSBML_DOT__peg_._118 or 47770__SBML_DOTRSBML_DOT__peg_._119 or 47770__SBML_DOTRSBML_DOT__peg_._1758 or 47770__SBML_DOTRSBML_DOT__peg_._1762 or 47770__SBML_DOTRSBML_DOT__peg_._806) or 47770__SBML_DOTRSBML_DOT__peg_._1765

22. Cadmium-translocating P-type ATPase, EC 3.6.3.3, 3.6.3.46, 3.A.3.-.-
   H2O [cytosol] + ATP [cytosol] + Cd2+ [cytosol] -> ADP [cytosol] + Phosphate [cytosol] + H+ [cytosol] + Cd2+ [extracellular]
   Genes: 47770__SBML_DOTRSBML_DOT__peg_._185 or 47770__SBML_DOTRSBML_DOT__peg_._341 or 47770__SBML_DOTRSBML_DOT__peg_._516

23. ATP phosphohydrolase (glycerol-3-phosphate-importing), EC 3.6.3.20, 7.6.2.j
   H2O [cytosol] + ATP [cytosol] + Glycerol-3-phosphate [extracellular] -> ADP [cytosol] + Phosphate [cytosol] + H+ [cytosol] + Glycerol-3-phosphate [cytosol]
   Genes: 47770__SBML_DOTRSBML_DOT__peg_._1314 or 47770__SBML_DOTRSBML_DOT__peg_._1312

24. H2Ot5
   H2O [cytosol] -> H2O [extracellular]

25. oligopeptide-transporting ATPase, EC 3.6.3.23, 3.A.1.5.-
   H2O [cytosol] + ATP [cytosol] + Cys-Gly [extracellular] -> ADP [cytosol] + Phosphate [cytosol] + H+ [cytosol] + Cys-Gly [cytosol]
   Genes: (47770__SBML_DOTRSBML_DOT__peg_._1051 or 47770__SBML_DOTRSBML_DOT__peg_._240) or (47770__SBML_DOTRSBML_DOT__peg_._1049 or 47770__SBML_DOTRSBML_DOT__peg_._242) or (47770__SBML_DOTRSBML_DOT__peg_._1052 or 47770__SBML_DOTRSBML_DOT__peg_._241) or (47770__SBML_DOTRSBML_DOT__peg_._1020 or 47770__SBML_DOTRSBML_DOT__peg_._1021 or 47770__SBML_DOTRSBML_DOT__peg_._103 or 47770__SBML_DOTRSBML_DOT__peg_._1047 or 47770__SBML_DOTRSBML_DOT__peg_._1048 or 47770__SBML_DOTRSBML_DOT__peg_._1338 or 47770__SBML_DOTRSBML_DOT__peg_._1823 or 47770__SBML_DOTRSBML_DOT__peg_._245 or 47770__SBML_DOTRSBML_DOT__peg_._246 or 47770__SBML_DOTRSBML_DOT__peg_._687)

26. oligopeptide-transporting ATPase, EC 3.6.3.23, 3.A.1.5.-
   H2O [cytosol] + ATP [cytosol] + Gly-Met [extracellular] -> ADP [cytosol] + Phosphate [cytosol] + H+ [cytosol] + Gly-Met [cytosol]
   Genes: (47770__SBML_DOTRSBML_DOT__peg_._1051 or 47770__SBML_DOTRSBML_DOT__peg_._240) or (47770__SBML_DOTRSBML_DOT__peg_._1049 or 47770__SBML_DOTRSBML_DOT__peg_._242) or (47770__SBML_DOTRSBML_DOT__peg_._1052 or 47770__SBML_DOTRSBML_DOT__peg_._241) or (47770__SBML_DOTRSBML_DOT__peg_._1020 or 47770__SBML_DOTRSBML_DOT__peg_._1021 or 47770__SBML_DOTRSBML_DOT__peg_._103 or 47770__SBML_DOTRSBML_DOT__peg_._1047 or 47770__SBML_DOTRSBML_DOT__peg_._1048 or 47770__SBML_DOTRSBML_DOT__peg_._1338 or 47770__SBML_DOTRSBML_DOT__peg_._1823 or 47770__SBML_DOTRSBML_DOT__peg_._245 or 47770__SBML_DOTRSBML_DOT__peg_._246 or 47770__SBML_DOTRSBML_DOT__peg_._687)

27. phosphate-transporting ATPase, EC 3.6.3.27, 3.A.1.7.-, 7.3.2.1
   H2O [cytosol] + ATP [cytosol] + Phosphate [extracellular] <-> ADP [cytosol] + 2 Phosphate [cytosol] + H+ [cytosol]
   Genes: (47770__SBML_DOTRSBML_DOT__peg_._1584 or 47770__SBML_DOTRSBML_DOT__peg_._1585) and 47770__SBML_DOTRSBML_DOT__peg_._1581 and 47770__SBML_DOTRSBML_DOT__peg_._1582 and 47770__SBML_DOTRSBML_DOT__peg_._1583

28. nonpolar-amino-acid-transporting ATPase, EC 3.6.3.22
   H2O [cytosol] + ATP [cytosol] + L-Methionine [extracellular] -> ADP [cytosol] + Phosphate [cytosol] + L-Methionine [cytosol] + H+ [cytosol]
   Genes: (47770__SBML_DOTRSBML_DOT__peg_._1149 or 47770__SBML_DOTRSBML_DOT__peg_._931) and 47770__SBML_DOTRSBML_DOT__peg_._929

29. cytochrome oxidase bo3 (ubiquinol-8: 2.5 protons)
   0.5 O2 [cytosol] + 2.5 H+ [cytosol] + Ubiquinol-8 [cytosol] -> H2O [cytosol] + 2.5 H+ [extracellular] + Ubiquinone-8 [cytosol]
   Genes: 47770__SBML_DOTRSBML_DOT__peg_._1623 and 47770__SBML_DOTRSBML_DOT__peg_._1624

30. zinc transport via ABC system, EC 3.A.1.15.-, 7.2.2.s
   H2O [cytosol] + ATP [cytosol] + Zn2+ [extracellular] -> ADP [cytosol] + Phosphate [cytosol] + Zn2+ [cytosol] + H+ [cytosol]
   Genes: 47770__SBML_DOTRSBML_DOT__peg_._638

31. oligopeptide-transporting ATPase, EC 3.6.3.23, 3.A.1.5.-
   H2O [cytosol] + ATP [cytosol] + ala-L-asp-L [extracellular] -> ADP [cytosol] + Phosphate [cytosol] + H+ [cytosol] + ala-L-asp-L [cytosol]
   Genes: (47770__SBML_DOTRSBML_DOT__peg_._1051 or 47770__SBML_DOTRSBML_DOT__peg_._240) or (47770__SBML_DOTRSBML_DOT__peg_._1049 or 47770__SBML_DOTRSBML_DOT__peg_._242) or (47770__SBML_DOTRSBML_DOT__peg_._1052 or 47770__SBML_DOTRSBML_DOT__peg_._241) or (47770__SBML_DOTRSBML_DOT__peg_._1020 or 47770__SBML_DOTRSBML_DOT__peg_._1021 or 47770__SBML_DOTRSBML_DOT__peg_._103 or 47770__SBML_DOTRSBML_DOT__peg_._1047 or 47770__SBML_DOTRSBML_DOT__peg_._1048 or 47770__SBML_DOTRSBML_DOT__peg_._1338 or 47770__SBML_DOTRSBML_DOT__peg_._1823 or 47770__SBML_DOTRSBML_DOT__peg_._245 or 47770__SBML_DOTRSBML_DOT__peg_._246 or 47770__SBML_DOTRSBML_DOT__peg_._687)

32. Gly-Phe ABC transporters, EC 3.A.1.5.-
   H2O [cytosol] + ATP [cytosol] + Gly-Phe [extracellular] -> ADP [cytosol] + Phosphate [cytosol] + H+ [cytosol] + Gly-Phe [cytosol]
   Genes: (47770__SBML_DOTRSBML_DOT__peg_._1051 or 47770__SBML_DOTRSBML_DOT__peg_._240) or (47770__SBML_DOTRSBML_DOT__peg_._1049 or 47770__SBML_DOTRSBML_DOT__peg_._242) or (47770__SBML_DOTRSBML_DOT__peg_._1052 or 47770__SBML_DOTRSBML_DOT__peg_._241) or (47770__SBML_DOTRSBML_DOT__peg_._1020 or 47770__SBML_DOTRSBML_DOT__peg_._1021 or 47770__SBML_DOTRSBML_DOT__peg_._103 or 47770__SBML_DOTRSBML_DOT__peg_._1047 or 47770__SBML_DOTRSBML_DOT__peg_._1048 or 47770__SBML_DOTRSBML_DOT__peg_._1338 or 47770__SBML_DOTRSBML_DOT__peg_._1823 or 47770__SBML_DOTRSBML_DOT__peg_._245 or 47770__SBML_DOTRSBML_DOT__peg_._246 or 47770__SBML_DOTRSBML_DOT__peg_._687)

33. D-serine transport via proton symport, EC 2.A.3.1.-
   H+ [extracellular] + D-Serine [extracellular] <-> H+ [cytosol] + D-Serine [cytosol]
   Genes: 47770__SBML_DOTRSBML_DOT__peg_._1252 or 47770__SBML_DOTRSBML_DOT__peg_._265

34. 4-aminobutyrate/glutamate antiport
   L-Glutamate [extracellular] + GABA [cytosol] <-> L-Glutamate [cytosol] + GABA [extracellular]
   Genes: 47770__SBML_DOTRSBML_DOT__peg_._710

35. SERt2, EC 2.A.42.-.-
   L-Serine [extracellular] + H+ [extracellular] <-> L-Serine [cytosol] + H+ [cytosol]
   Genes: 47770__SBML_DOTRSBML_DOT__peg_._1252 or 47770__SBML_DOTRSBML_DOT__peg_._265

36. D-methionine transport via ABC system, EC 7.4.2.j
   H2O [cytosol] + ATP [cytosol] + D-Methionine [extracellular] -> ADP [cytosol] + Phosphate [cytosol] + H+ [cytosol] + D-Methionine [cytosol]
   Genes: (47770__SBML_DOTRSBML_DOT__peg_._1149 or 47770__SBML_DOTRSBML_DOT__peg_._931) and 47770__SBML_DOTRSBML_DOT__peg_._929

37. Gly-Cys ABC transporters, EC 3.A.1.5.-
   H2O [cytosol] + ATP [cytosol] + Gly-Cys [extracellular] -> ADP [cytosol] + Phosphate [cytosol] + H+ [cytosol] + Gly-Cys [cytosol]
   Genes: (47770__SBML_DOTRSBML_DOT__peg_._1051 or 47770__SBML_DOTRSBML_DOT__peg_._240) or (47770__SBML_DOTRSBML_DOT__peg_._1049 or 47770__SBML_DOTRSBML_DOT__peg_._242) or (47770__SBML_DOTRSBML_DOT__peg_._1052 or 47770__SBML_DOTRSBML_DOT__peg_._241) or (47770__SBML_DOTRSBML_DOT__peg_._1020 or 47770__SBML_DOTRSBML_DOT__peg_._1021 or 47770__SBML_DOTRSBML_DOT__peg_._103 or 47770__SBML_DOTRSBML_DOT__peg_._1047 or 47770__SBML_DOTRSBML_DOT__peg_._1048 or 47770__SBML_DOTRSBML_DOT__peg_._1338 or 47770__SBML_DOTRSBML_DOT__peg_._1823 or 47770__SBML_DOTRSBML_DOT__peg_._245 or 47770__SBML_DOTRSBML_DOT__peg_._246 or 47770__SBML_DOTRSBML_DOT__peg_._687)

38. Xanthine ion-coupled transport, EC 2.A.40.-.-
   H+ [extracellular] + XAN [extracellular] <-> H+ [cytosol] + XAN [cytosol]
   Genes: 47770__SBML_DOTRSBML_DOT__peg_._206

39. oligopeptide-transporting ATPase, EC 3.6.3.23, 3.A.1.5.-
   H2O [cytosol] + ATP [cytosol] + Gly-Gln [extracellular] -> ADP [cytosol] + Phosphate [cytosol] + H+ [cytosol] + Gly-Gln [cytosol]
   Genes: (47770__SBML_DOTRSBML_DOT__peg_._1051 or 47770__SBML_DOTRSBML_DOT__peg_._240) or (47770__SBML_DOTRSBML_DOT__peg_._1049 or 47770__SBML_DOTRSBML_DOT__peg_._242) or (47770__SBML_DOTRSBML_DOT__peg_._1052 or 47770__SBML_DOTRSBML_DOT__peg_._241) or (47770__SBML_DOTRSBML_DOT__peg_._1020 or 47770__SBML_DOTRSBML_DOT__peg_._1021 or 47770__SBML_DOTRSBML_DOT__peg_._103 or 47770__SBML_DOTRSBML_DOT__peg_._1047 or 47770__SBML_DOTRSBML_DOT__peg_._1048 or 47770__SBML_DOTRSBML_DOT__peg_._1338 or 47770__SBML_DOTRSBML_DOT__peg_._1823 or 47770__SBML_DOTRSBML_DOT__peg_._245 or 47770__SBML_DOTRSBML_DOT__peg_._246 or 47770__SBML_DOTRSBML_DOT__peg_._687)

40. riboflavin transport in via proton symport
   H+ [extracellular] + Riboflavin [extracellular] <-> H+ [cytosol] + Riboflavin [cytosol]
   Genes: 47770__SBML_DOTRSBML_DOT__peg_._873

41. ATP phosphohydrolase (disaccharide-importing), EC 3.6.3.18
   H2O [cytosol] + ATP [cytosol] + Amylotriose [extracellular] -> ADP [cytosol] + Phosphate [cytosol] + H+ [cytosol] + Amylotriose [cytosol]
   Genes: 47770__SBML_DOTRSBML_DOT__peg_._1208

42. D-alanine transport via proton symport, EC 2.A.3.1.-
   H+ [extracellular] + D-Alanine [extracellular] <-> H+ [cytosol] + D-Alanine [cytosol]
   Genes: (47770__SBML_DOTRSBML_DOT__peg_._1252 or 47770__SBML_DOTRSBML_DOT__peg_._265) or (47770__SBML_DOTRSBML_DOT__peg_._1252 or 47770__SBML_DOTRSBML_DOT__peg_._265)

43. Na+/malate symporter
   L-Malate [extracellular] + Na+ [extracellular] <-> L-Malate [cytosol] + Na+ [cytosol]
   Genes: 47770__SBML_DOTRSBML_DOT__peg_._1686

44. Maltose permease MAL31, EC 2.A.56.-.-
   H+ [extracellular] + L-Malate [extracellular] <-> H+ [cytosol] + L-Malate [cytosol]
   Genes: 47770__SBML_DOTRSBML_DOT__peg_._1686

45. Maltose-ABC transport, EC 3.6.3.18, 3.6.3.19, 3.A.1.1.-
   H2O [cytosol] + ATP [cytosol] + Maltose [extracellular] -> ADP [cytosol] + Phosphate [cytosol] + H+ [cytosol] + Maltose [cytosol]
   Genes: 47770__SBML_DOTRSBML_DOT__peg_._1208

46. Gly-Try ABC transporters, EC 3.A.1.5.-
   H2O [cytosol] + ATP [cytosol] + Gly-Tyr [extracellular] -> ADP [cytosol] + Phosphate [cytosol] + H+ [cytosol] + Gly-Tyr [cytosol]
   Genes: (47770__SBML_DOTRSBML_DOT__peg_._1051 or 47770__SBML_DOTRSBML_DOT__peg_._240) or (47770__SBML_DOTRSBML_DOT__peg_._1049 or 47770__SBML_DOTRSBML_DOT__peg_._242) or (47770__SBML_DOTRSBML_DOT__peg_._1052 or 47770__SBML_DOTRSBML_DOT__peg_._241) or (47770__SBML_DOTRSBML_DOT__peg_._1020 or 47770__SBML_DOTRSBML_DOT__peg_._1021 or 47770__SBML_DOTRSBML_DOT__peg_._103 or 47770__SBML_DOTRSBML_DOT__peg_._1047 or 47770__SBML_DOTRSBML_DOT__peg_._1048 or 47770__SBML_DOTRSBML_DOT__peg_._1338 or 47770__SBML_DOTRSBML_DOT__peg_._1823 or 47770__SBML_DOTRSBML_DOT__peg_._245 or 47770__SBML_DOTRSBML_DOT__peg_._246 or 47770__SBML_DOTRSBML_DOT__peg_._687)

47. ATP phosphohydrolase (ferric-ion-transporting), EC 3.6.3.30, 7.2.2.e
   H2O [cytosol] + ATP [cytosol] + fe3 [extracellular] -> ADP [cytosol] + Phosphate [cytosol] + H+ [cytosol] + fe3 [cytosol]

48. Proton sodium antiport
   H+ [cytosol] + Na+ [extracellular] <-> H+ [extracellular] + Na+ [cytosol]
   Genes: 47770__SBML_DOTRSBML_DOT__peg_._291 or 47770__SBML_DOTRSBML_DOT__peg_._291

49. cobalt transport in/out via permease (no H+)
   Co2+ [cytosol] <-> Co2+ [extracellular]
   Genes: 47770__SBML_DOTRSBML_DOT__peg_._1309

50. L-methionine S-oxide transport via ABC system
   H2O [cytosol] + ATP [cytosol] + L-Methionine S-oxide [extracellular] -> ADP [cytosol] + Phosphate [cytosol] + H+ [cytosol] + L-Methionine S-oxide [cytosol]
   Genes: (47770__SBML_DOTRSBML_DOT__peg_._1149 or 47770__SBML_DOTRSBML_DOT__peg_._931) and 47770__SBML_DOTRSBML_DOT__peg_._929

51. Transport of a-ketoglutarate, extracellular, EC 2.A.1.6.-
   2-Oxoglutarate [extracellular] + H+ [extracellular] <-> 2-Oxoglutarate [cytosol] + H+ [cytosol]
   Genes: 47770__SBML_DOTRSBML_DOT__peg_._1686

52. Mercury (Hg+2) ABC transporter
   H2O [cytosol] + ATP [cytosol] + Hg2+ [cytosol] -> ADP [cytosol] + Phosphate [cytosol] + H+ [cytosol] + Hg2+ [extracellular]
   Genes: 47770__SBML_DOTRSBML_DOT__peg_._185 or 47770__SBML_DOTRSBML_DOT__peg_._341 or 47770__SBML_DOTRSBML_DOT__peg_._516

53. oligopeptide-transporting ATPase, EC 3.6.3.23, 3.A.1.5.-
   H2O [cytosol] + ATP [cytosol] + Ala-Leu [extracellular] -> ADP [cytosol] + Phosphate [cytosol] + H+ [cytosol] + Ala-Leu [cytosol]
   Genes: (47770__SBML_DOTRSBML_DOT__peg_._1051 or 47770__SBML_DOTRSBML_DOT__peg_._240) or (47770__SBML_DOTRSBML_DOT__peg_._1049 or 47770__SBML_DOTRSBML_DOT__peg_._242) or (47770__SBML_DOTRSBML_DOT__peg_._1052 or 47770__SBML_DOTRSBML_DOT__peg_._241) or (47770__SBML_DOTRSBML_DOT__peg_._1020 or 47770__SBML_DOTRSBML_DOT__peg_._1021 or 47770__SBML_DOTRSBML_DOT__peg_._103 or 47770__SBML_DOTRSBML_DOT__peg_._1047 or 47770__SBML_DOTRSBML_DOT__peg_._1048 or 47770__SBML_DOTRSBML_DOT__peg_._1338 or 47770__SBML_DOTRSBML_DOT__peg_._1823 or 47770__SBML_DOTRSBML_DOT__peg_._245 or 47770__SBML_DOTRSBML_DOT__peg_._246 or 47770__SBML_DOTRSBML_DOT__peg_._687)

54. oligopeptide-transporting ATPase, EC 3.6.3.23
   H2O [cytosol] + ATP [cytosol] + gly-asp-L [extracellular] -> ADP [cytosol] + Phosphate [cytosol] + H+ [cytosol] + gly-asp-L [cytosol]
   Genes: (47770__SBML_DOTRSBML_DOT__peg_._1051 or 47770__SBML_DOTRSBML_DOT__peg_._240) or (47770__SBML_DOTRSBML_DOT__peg_._1049 or 47770__SBML_DOTRSBML_DOT__peg_._242) or (47770__SBML_DOTRSBML_DOT__peg_._1052 or 47770__SBML_DOTRSBML_DOT__peg_._241) or (47770__SBML_DOTRSBML_DOT__peg_._1020 or 47770__SBML_DOTRSBML_DOT__peg_._1021 or 47770__SBML_DOTRSBML_DOT__peg_._103 or 47770__SBML_DOTRSBML_DOT__peg_._1047 or 47770__SBML_DOTRSBML_DOT__peg_._1048 or 47770__SBML_DOTRSBML_DOT__peg_._1338 or 47770__SBML_DOTRSBML_DOT__peg_._1823 or 47770__SBML_DOTRSBML_DOT__peg_._245 or 47770__SBML_DOTRSBML_DOT__peg_._246 or 47770__SBML_DOTRSBML_DOT__peg_._687)

55. cytochrome oxidase bd (menaquinol-8: 2 protons)
   0.5 O2 [cytosol] + 2 H+ [cytosol] + Menaquinol 8 [cytosol] -> H2O [cytosol] + 2 H+ [extracellular] + Menaquinone 8 [cytosol]
   Genes: 47770__SBML_DOTRSBML_DOT__peg_._1623 or 47770__SBML_DOTRSBML_DOT__peg_._1624

56. Hypoxanthine ion-coupled transport
   H+ [extracellular] + HYXN [extracellular] <-> H+ [cytosol] + HYXN [cytosol]
   Genes: 47770__SBML_DOTRSBML_DOT__peg_._316 or 47770__SBML_DOTRSBML_DOT__peg_._325

57. Dipeptide transport via ABC system (gly-pro-L), EC 3.A.1.5.-
   H2O [cytosol] + ATP [cytosol] + gly-pro-L [extracellular] -> ADP [cytosol] + Phosphate [cytosol] + H+ [cytosol] + gly-pro-L [cytosol]
   Genes: (47770__SBML_DOTRSBML_DOT__peg_._1051 or 47770__SBML_DOTRSBML_DOT__peg_._240) or (47770__SBML_DOTRSBML_DOT__peg_._1049 or 47770__SBML_DOTRSBML_DOT__peg_._242) or (47770__SBML_DOTRSBML_DOT__peg_._1052 or 47770__SBML_DOTRSBML_DOT__peg_._241) or (47770__SBML_DOTRSBML_DOT__peg_._1020 or 47770__SBML_DOTRSBML_DOT__peg_._1021 or 47770__SBML_DOTRSBML_DOT__peg_._103 or 47770__SBML_DOTRSBML_DOT__peg_._1047 or 47770__SBML_DOTRSBML_DOT__peg_._1048 or 47770__SBML_DOTRSBML_DOT__peg_._1338 or 47770__SBML_DOTRSBML_DOT__peg_._1823 or 47770__SBML_DOTRSBML_DOT__peg_._245 or 47770__SBML_DOTRSBML_DOT__peg_._246 or 47770__SBML_DOTRSBML_DOT__peg_._687)

58. maltohexaose transport via ABC system
   H2O [cytosol] + ATP [cytosol] + Maltohexaose [extracellular] -> ADP [cytosol] + Phosphate [cytosol] + H+ [cytosol] + Maltohexaose [cytosol]
   Genes: 47770__SBML_DOTRSBML_DOT__peg_._1208

59. Gly-Leu ABC transporters, EC 3.A.1.5.-
   H2O [cytosol] + ATP [cytosol] + Gly-Leu [extracellular] -> ADP [cytosol] + Phosphate [cytosol] + H+ [cytosol] + Gly-Leu [cytosol]
   Genes: (47770__SBML_DOTRSBML_DOT__peg_._1051 or 47770__SBML_DOTRSBML_DOT__peg_._240) or (47770__SBML_DOTRSBML_DOT__peg_._1049 or 47770__SBML_DOTRSBML_DOT__peg_._242) or (47770__SBML_DOTRSBML_DOT__peg_._1052 or 47770__SBML_DOTRSBML_DOT__peg_._241) or (47770__SBML_DOTRSBML_DOT__peg_._1020 or 47770__SBML_DOTRSBML_DOT__peg_._1021 or 47770__SBML_DOTRSBML_DOT__peg_._103 or 47770__SBML_DOTRSBML_DOT__peg_._1047 or 47770__SBML_DOTRSBML_DOT__peg_._1048 or 47770__SBML_DOTRSBML_DOT__peg_._1338 or 47770__SBML_DOTRSBML_DOT__peg_._1823 or 47770__SBML_DOTRSBML_DOT__peg_._245 or 47770__SBML_DOTRSBML_DOT__peg_._246 or 47770__SBML_DOTRSBML_DOT__peg_._687)

60. O2 transport via diffusion
   O2 [extracellular] <-> O2 [cytosol]

61. Dipeptide transport via ABC system (gly-glu)
   H2O [cytosol] + ATP [cytosol] + gly-glu-L [extracellular] -> ADP [cytosol] + Phosphate [cytosol] + H+ [cytosol] + gly-glu-L [cytosol]
   Genes: (47770__SBML_DOTRSBML_DOT__peg_._1051 or 47770__SBML_DOTRSBML_DOT__peg_._240) or (47770__SBML_DOTRSBML_DOT__peg_._1049 or 47770__SBML_DOTRSBML_DOT__peg_._242) or (47770__SBML_DOTRSBML_DOT__peg_._1052 or 47770__SBML_DOTRSBML_DOT__peg_._241) or (47770__SBML_DOTRSBML_DOT__peg_._1020 or 47770__SBML_DOTRSBML_DOT__peg_._1021 or 47770__SBML_DOTRSBML_DOT__peg_._103 or 47770__SBML_DOTRSBML_DOT__peg_._1047 or 47770__SBML_DOTRSBML_DOT__peg_._1048 or 47770__SBML_DOTRSBML_DOT__peg_._1338 or 47770__SBML_DOTRSBML_DOT__peg_._1823 or 47770__SBML_DOTRSBML_DOT__peg_._245 or 47770__SBML_DOTRSBML_DOT__peg_._246 or 47770__SBML_DOTRSBML_DOT__peg_._687)

62. oligopeptide-transporting ATPase, EC 3.6.3.23, 3.A.1.5.-
   H2O [cytosol] + ATP [cytosol] + Ala-Gln [extracellular] -> ADP [cytosol] + Phosphate [cytosol] + H+ [cytosol] + Ala-Gln [cytosol]
   Genes: (47770__SBML_DOTRSBML_DOT__peg_._1051 or 47770__SBML_DOTRSBML_DOT__peg_._240) or (47770__SBML_DOTRSBML_DOT__peg_._1049 or 47770__SBML_DOTRSBML_DOT__peg_._242) or (47770__SBML_DOTRSBML_DOT__peg_._1052 or 47770__SBML_DOTRSBML_DOT__peg_._241) or (47770__SBML_DOTRSBML_DOT__peg_._1020 or 47770__SBML_DOTRSBML_DOT__peg_._1021 or 47770__SBML_DOTRSBML_DOT__peg_._103 or 47770__SBML_DOTRSBML_DOT__peg_._1047 or 47770__SBML_DOTRSBML_DOT__peg_._1048 or 47770__SBML_DOTRSBML_DOT__peg_._1338 or 47770__SBML_DOTRSBML_DOT__peg_._1823 or 47770__SBML_DOTRSBML_DOT__peg_._245 or 47770__SBML_DOTRSBML_DOT__peg_._246 or 47770__SBML_DOTRSBML_DOT__peg_._687)

63. Uracil permease, EC 2.A.40.-.-
   H+ [extracellular] + Uracil [extracellular] <-> H+ [cytosol] + Uracil [cytosol]
   Genes: 47770__SBML_DOTRSBML_DOT__peg_._971

64. ATP phosphohydrolase (polar-amino-acid-importing), EC 3.6.3.21, 7.4.2.1
   H2O [cytosol] + ATP [cytosol] + L-Glutamine [extracellular] -> ADP [cytosol] + Phosphate [cytosol] + L-Glutamine [cytosol] + H+ [cytosol]
   Genes: 47770__SBML_DOTRSBML_DOT__peg_._769

65. Dipeptide transport via ABC system (met-ala), EC 3.A.1.5.-
   H2O [cytosol] + ATP [cytosol] + met-L-ala-L [extracellular] -> ADP [cytosol] + Phosphate [cytosol] + H+ [cytosol] + met-L-ala-L [cytosol]
   Genes: (47770__SBML_DOTRSBML_DOT__peg_._1051 or 47770__SBML_DOTRSBML_DOT__peg_._240) or (47770__SBML_DOTRSBML_DOT__peg_._1049 or 47770__SBML_DOTRSBML_DOT__peg_._242) or (47770__SBML_DOTRSBML_DOT__peg_._1052 or 47770__SBML_DOTRSBML_DOT__peg_._241) or (47770__SBML_DOTRSBML_DOT__peg_._1020 or 47770__SBML_DOTRSBML_DOT__peg_._1021 or 47770__SBML_DOTRSBML_DOT__peg_._103 or 47770__SBML_DOTRSBML_DOT__peg_._1047 or 47770__SBML_DOTRSBML_DOT__peg_._1048 or 47770__SBML_DOTRSBML_DOT__peg_._1338 or 47770__SBML_DOTRSBML_DOT__peg_._1823 or 47770__SBML_DOTRSBML_DOT__peg_._245 or 47770__SBML_DOTRSBML_DOT__peg_._246 or 47770__SBML_DOTRSBML_DOT__peg_._687)

66. Dipeptide transport via ABC system (gly-asn), EC 3.A.1.5.-
   H2O [cytosol] + ATP [cytosol] + gly-asn-L [extracellular] -> ADP [cytosol] + Phosphate [cytosol] + H+ [cytosol] + gly-asn-L [cytosol]
   Genes: (47770__SBML_DOTRSBML_DOT__peg_._1051 or 47770__SBML_DOTRSBML_DOT__peg_._240) or (47770__SBML_DOTRSBML_DOT__peg_._1049 or 47770__SBML_DOTRSBML_DOT__peg_._242) or (47770__SBML_DOTRSBML_DOT__peg_._1052 or 47770__SBML_DOTRSBML_DOT__peg_._241) or (47770__SBML_DOTRSBML_DOT__peg_._1020 or 47770__SBML_DOTRSBML_DOT__peg_._1021 or 47770__SBML_DOTRSBML_DOT__peg_._103 or 47770__SBML_DOTRSBML_DOT__peg_._1047 or 47770__SBML_DOTRSBML_DOT__peg_._1048 or 47770__SBML_DOTRSBML_DOT__peg_._1338 or 47770__SBML_DOTRSBML_DOT__peg_._1823 or 47770__SBML_DOTRSBML_DOT__peg_._245 or 47770__SBML_DOTRSBML_DOT__peg_._246 or 47770__SBML_DOTRSBML_DOT__peg_._687)

67. Potassium uptake, EC 1.A.1.-.-
   K+ [extracellular] <-> K+ [cytosol]
   Genes: 47770__SBML_DOTRSBML_DOT__peg_._1851

68. oligopeptide-transporting ATPase, EC 3.6.3.23, 3.A.1.5.-
   H2O [cytosol] + ATP [cytosol] + Ala-His [extracellular] -> ADP [cytosol] + Phosphate [cytosol] + H+ [cytosol] + Ala-His [cytosol]
   Genes: (47770__SBML_DOTRSBML_DOT__peg_._1051 or 47770__SBML_DOTRSBML_DOT__peg_._240) or (47770__SBML_DOTRSBML_DOT__peg_._1049 or 47770__SBML_DOTRSBML_DOT__peg_._242) or (47770__SBML_DOTRSBML_DOT__peg_._1052 or 47770__SBML_DOTRSBML_DOT__peg_._241) or (47770__SBML_DOTRSBML_DOT__peg_._1020 or 47770__SBML_DOTRSBML_DOT__peg_._1021 or 47770__SBML_DOTRSBML_DOT__peg_._103 or 47770__SBML_DOTRSBML_DOT__peg_._1047 or 47770__SBML_DOTRSBML_DOT__peg_._1048 or 47770__SBML_DOTRSBML_DOT__peg_._1338 or 47770__SBML_DOTRSBML_DOT__peg_._1823 or 47770__SBML_DOTRSBML_DOT__peg_._245 or 47770__SBML_DOTRSBML_DOT__peg_._246 or 47770__SBML_DOTRSBML_DOT__peg_._687)

69. thiamine transport via ABC system, EC 7.6.2.p
   H2O [cytosol] + ATP [cytosol] + Thiamin [extracellular] -> ADP [cytosol] + Phosphate [cytosol] + H+ [cytosol] + Thiamin [cytosol]
   Genes: 47770__SBML_DOTRSBML_DOT__peg_._51 and 47770__SBML_DOTRSBML_DOT__peg_._52

70. CO2 transporter via diffusion
   CO2 [extracellular] <-> CO2 [cytosol]

71. folate transport via proton simport
   H+ [extracellular] + Folate [extracellular] -> H+ [cytosol] + Folate [cytosol]

72. L-valine transport in via proton symport
   H+ [extracellular] + L-Valine [extracellular] -> H+ [cytosol] + L-Valine [cytosol]

73. spermidine transport via ABC system, EC 3.6.3.31
   H2O [cytosol] + ATP [cytosol] + Spermidine [extracellular] -> ADP [cytosol] + Phosphate [cytosol] + H+ [cytosol] + Spermidine [cytosol]

74. L-lysine reversible transport via proton symport
   L-Lysine [extracellular] + H+ [extracellular] -> L-Lysine [cytosol] + H+ [cytosol]

75. Cobinamide transport via ABC system, EC 7.6.2.g
   H2O [cytosol] + ATP [cytosol] + Cobinamide [extracellular] -> ADP [cytosol] + Phosphate [cytosol] + H+ [cytosol] + Cobinamide [cytosol]

76. Transport of putrescine, extracellular
   H+ [extracellular] + Putrescine [extracellular] -> H+ [cytosol] + Putrescine [cytosol]

77. sulfate transport in via proton symport, EC 2.A.53.-.-
   Sulfate [extracellular] + H+ [extracellular] -> Sulfate [cytosol] + H+ [cytosol]

78. Menaquinone transport
   Menaquinone 7 [extracellular] -> Menaquinone 7 [cytosol]

79. chlorideion transport out via diffusion
   Cl- [extracellular] -> Cl- [cytosol]

80. ARGt2
   L-Arginine [extracellular] + H+ [extracellular] -> L-Arginine [cytosol] + H+ [cytosol]

81. Heme transport via ABC system
   H2O [cytosol] + ATP [cytosol] + Heme [extracellular] -> ADP [cytosol] + Phosphate [cytosol] + Heme [cytosol] + H+ [cytosol]

82. CoA transporter
   CoA [extracellular] -> CoA [cytosol]

83. NADP transporter
   NADP [extracellular] -> NADP [cytosol]

84. Octadecanoate transport via proton symport
   H+ [extracellular] + ocdca [extracellular] -> H+ [cytosol] + ocdca [cytosol]

85. manganese transport in via proton symport, EC 2.A.55.-.-
   Mn2+ [extracellular] + H+ [extracellular] -> Mn2+ [cytosol] + H+ [cytosol]

86. Guanosine ion-coupled transport
   H+ [extracellular] + Guanosine [extracellular] -> H+ [cytosol] + Guanosine [cytosol]

87. calcium transport in/out via proton antiporter, EC 2.A.19.-.-
   Ca2+ [extracellular] + H+ [cytosol] -> Ca2+ [cytosol] + H+ [extracellular]

88. M-diaminopimelic acid ABC transport, EC 7.4.2.-
   H2O [cytosol] + ATP [cytosol] + meso-2,6-Diaminopimelate [extracellular] -> ADP [cytosol] + Phosphate [cytosol] + H+ [cytosol] + meso-2,6-Diaminopimelate [cytosol]

89. L-tryptophan transport in via proton symport, EC 2.A.3.1.-
   L-Tryptophan [extracellular] + H+ [extracellular] -> L-Tryptophan [cytosol] + H+ [cytosol]

90. Branched chain amino acid:H+ symporter (Isoleucine)
   H+ [extracellular] + L-Isoleucine [extracellular] -> H+ [cytosol] + L-Isoleucine [cytosol]

91. Copper transport via ABC system
   H2O [cytosol] + ATP [cytosol] + Cu2+ [extracellular] -> ADP [cytosol] + Phosphate [cytosol] + Cu2+ [cytosol] + H+ [cytosol]
   Genes: 47770__SBML_DOTRSBML_DOT__peg_._185 or 47770__SBML_DOTRSBML_DOT__peg_._341 or 47770__SBML_DOTRSBML_DOT__peg_._516

92. Copper-transporting ATPase, EC 3.6.3.-, 3.6.3.4, 3.A.3.-.-
   H2O [cytosol] + ATP [cytosol] + Cu2+ [cytosol] -> ADP [cytosol] + Phosphate [cytosol] + Cu2+ [extracellular] + H+ [cytosol]
   Genes: 47770__SBML_DOTRSBML_DOT__peg_._185 or 47770__SBML_DOTRSBML_DOT__peg_._341 or 47770__SBML_DOTRSBML_DOT__peg_._516

93. Mg2+-importing ATPase, EC 3.6.3.2, 7.2.2.m
   H2O [cytosol] + ATP [cytosol] + Mg [extracellular] -> ADP [cytosol] + Phosphate [cytosol] + H+ [cytosol] + Mg [cytosol]

94. magnesium transport in/out via permease (no H+), EC 1.A.35.-.-
   Mg [cytosol] <-> Mg [extracellular]
   Genes: 47770__SBML_DOTRSBML_DOT__peg_._1309